Mergem of draft translated to metanetx (mergem v1.1.0) (natJimenez/eukaryo_methods): CDP-diacylglycerol biosynthesis I
Organism: an organism or community that the file does not name
3 reactions and 26 genes.
The model file names no subsystems; reactions are grouped by the subsystem or pathway that their identifiers have in BiGG, VMH, KEGG or MetaCyc, so a group may be only a fragment of its pathway.

- an acyl-CoA + sn-glycerol 3-phosphate -> a 1-acyl-sn-glycerol 3-phosphate + CoA in the cytosol. acyl-CoA:sn-glycerol-3-phosphate 1-O-acyltransferase, encoded by gp_EGW__ZERO____THREE____THREE____EIGHT____SIX______FOUR____SIX______ONE__ or gp_EGW__ONE____ONE____TWO____FOUR____SEVEN______FOUR____SIX______ONE__ or gp_EGW__ZERO____FOUR____NINE____SEVEN____FOUR______FOUR____SIX______ONE__ or gp_EGV__NINE____FIVE____ZERO____THREE____ZERO______FOUR____SIX______ONE__.
- an acyl-CoA + a 1-acyl-sn-glycerol 3-phosphate -> a 1,2-diacyl-sn-glycerol 3-phosphate + CoA in the cytosol. acyl-CoA:1-acyl-sn-glycerol-3-phosphate 2-O-acyltransferase, encoded by gp_EGV__NINE____EIGHT____ZERO____SIX____ONE______FOUR____SIX______ONE__ or gp_EGW__ZERO____ZERO____FIVE____FIVE____SIX______FOUR____SIX______ONE__ or gp_EGV__NINE____EIGHT____THREE____ONE____NINE______FOUR____SIX______ONE__ or gp_EGW__ZERO____SEVEN____THREE____SEVEN____TWO______FOUR____SIX______ONE__ or gp_EGW__ONE____ONE____THREE____SEVEN____THREE______FOUR____SIX______ONE__ or gp_EGV__NINE____FIVE____TWO____FIVE____ONE______FOUR____SIX______ONE__ or gp_EGW__ONE____ONE____TWO____FOUR____SEVEN______FOUR____SIX______ONE__ or gp_EGW__ZERO____EIGHT____THREE____FIVE____ONE______FOUR____SIX______ONE__ or gp_EGW__ONE____FOUR____SEVEN____SEVEN____TWO______FOUR____SIX______ONE__ or gp_EGW__ZERO____FIVE____SEVEN____FOUR____SEVEN______FOUR____SIX______ONE__ or gp_EGW__ZERO____SEVEN____THREE____SEVEN____THREE______FOUR____SIX______ONE__ or gp_EGW__ZERO____FOUR____ZERO____EIGHT____EIGHT______FOUR____SIX______ONE__ or gp_EGV__NINE____EIGHT____FIVE____FIVE____SIX______FOUR____SIX______ONE__ or gp_EGV__NINE____TWO____ZERO____ONE____SIX______FOUR____SIX______ONE__ or gp_EGV__NINE____FIVE____ZERO____THREE____ZERO______FOUR____SIX______ONE__ or gp_EGV__NINE____FOUR____TWO____FOUR____EIGHT______FOUR____SIX______ONE__ or gp_EGW__ZERO____FOUR____SEVEN____THREE____FIVE______FOUR____SIX______ONE__ or gp_EGV__NINE____EIGHT____SIX____NINE____NINE______FOUR____SIX______ONE__ or gp_EGW__ONE____TWO____NINE____ZERO____FOUR______FOUR____SIX______ONE__ or gp_EGV__NINE____THREE____ONE____SIX____FIVE______FOUR____SIX______ONE__ or gp_EGV__NINE____NINE____TWO____TWO____EIGHT______FOUR____SIX______ONE__.
- CTP + a 1,2-diacyl-sn-glycerol 3-phosphate + H+ -> a CDP-diacylglycerol + diphosphate in the cytosol. CTP:phosphatidate cytidyltransferase, encoded by gp_EGV__NINE____TWO____FOUR____ZERO____TWO______FOUR____SIX______ONE__ or gp_EGV__NINE____FIVE____ONE____ONE____FIVE______FOUR____SIX______ONE__ or gp_EGW__ZERO____TWO____FOUR____SEVEN____TWO______FOUR____SIX______ONE__.